mko_3212model (xinlia/BuildGEM): Folate Metabolism
Organism: Methylomonas koyamae
9 reactions.
The model file names no subsystems; reactions are grouped by the subsystem or pathway that their identifiers have in BiGG, VMH, KEGG or MetaCyc, so a group may be only a fragment of its pathway.

- ATP C10H12N5O13P3 + L-Glutamate + 5,6,7,8-Tetrahydrofolate => Tetrahydrofolyl Glu 2 C24H27N8O9 + ADP C10H12N5O10P2 + H+ + Phosphate in the cytosol. TetrahydrofolateL glutamate gamma ligase  ADP forming (EC 6.3.2.17), no gene assigned.
- 2-Amino-4-hydroxy-6-(erythro-1,2,3-trihydroxypropyl)dihydropteridine triphosphate + 3 H2O => Dihydroneopterin + 2 H+ + 3 Phosphate in the cytosol. Alkaline phosphatase  Dihydroneopterin (EC 3.1.3.1), no gene assigned.
- ATP C10H12N5O13P3 + Formate + 5,6,7,8-Tetrahydrofolate => 10-Formyltetrahydrofolate + ADP C10H12N5O10P2 + Phosphate in the cytosol. Formate-tetrahydrofolate ligase (EC 6.3.4.3), no gene assigned.
- Glycine + Nicotinamide adenine dinucleotide + 5,6,7,8-Tetrahydrofolate => CO2 + 5,10-Methylenetetrahydrofolate + Nicotinamide adenine dinucleotide - reduced + Ammonium in the cytosol. Glycine Cleavage System (EC 1.4.4.2, 1.8.1.4, 2.1.2.10), no gene assigned.
- 5,10-Methylenetetrahydrofolate + Nicotinamide adenine dinucleotide phosphate => 5,10-Methenyltetrahydrofolate + Nicotinamide adenine dinucleotide phosphate - reduced in the cytosol. Methylenetetrahydrofolate dehydrogenase (NADP) (EC 1.5.1.5), no gene assigned.
- 5,10-Methenyltetrahydrofolate + H2O => 5-Formyltetrahydrofolate + H+ in the cytosol. Tetrahydrofolate aminomethyltransferase (EC 2.1.2.10), no gene assigned.
- 5-Formyltetrahydrofolate + ATP C10H12N5O13P3 => ADP C10H12N5O10P2 + 5,10-Methenyltetrahydrofolate + Phosphate in the cytosol. 5 formethyltetrahydrofolate cyclo ligase (EC 6.3.3.2), no gene assigned.
- H2O + 5,10-Methenyltetrahydrofolate => 10-Formyltetrahydrofolate + H+ in the cytosol. Methenyltetrahydrofolate cyclohydrolase (EC 1.5.1.15, 3.5.4.9), no gene assigned.
- Folate + Nicotinamide adenine dinucleotide phosphate - reduced => 7,8-Dihydrofolate + Nicotinamide adenine dinucleotide phosphate in the cytosol. Folate reductase (EC 1.5.1.3), no gene assigned.